Thiamine metabolism in Streptococcus mutans TCI 169
Subsystem of AGORA2 Streptococcus mutans TCI 169, a genome-scale metabolic model of Streptococcus mutans TCI 169, version 2.01. It holds 5 reactions and 10 genes.

- H2O + thiamine(1+) triphosphate(4-) -> H+ + phosphate + Thiamine diphosphate in the cytosol. Thiamine-Triphosphatase (EC 3.6.1.28), encoded by hisE [WP_002263183.1].
- ATP + L-cysteine + 1-deoxy-D-xylulose 5-phosphate + L-tyrosine -> 4-Hydroxy-benzyl alcohol + 4-Methyl-5-(2-phosphoethyl)-thiazole + L-alanine + AMP + CO2 + H2O + H+ + Diphosphate in the cytosol. thiazole phosphate synthesis, encoded by unknown genes and (WP_019805657.1 or K91_RS0104740 or I6L88_RS04155 [WP_002262287.1] or WP_002262745.1) and unknown genes.
- ATP + Thiamin -> AMP + H+ + Thiamine diphosphate in the cytosol. Thiamin Pyrophosphokinase (Ec 2.7.6.2), encoded by K91_RS0101565.
- H2O + Thiamin -> 4-Amino-5-hydroxymethyl-2-methylpyrimidine + 4-Methyl-5-(2-hydroxyethyl)-thiazole + H+ in the cytosol. thiaminase (EC 3.5.99.2), encoded by K91_RS0102855 or WP_019313897.1.
- ATP + Thiamin monophosphate -> ADP + Thiamine diphosphate in the cytosol. thiamine-phosphate kinase (EC 2.7.4.16), encoded by WP_002263657.1 or K91_RS0104190.